One subsystem of Prokaryote_Universal (emmamglass/reconstructor), a genome-scale metabolic model of an organism or community that the file does not name: 4 reactions.
The model file names no subsystems; reactions are grouped by the subsystem or pathway that their identifiers have in BiGG, VMH, KEGG or MetaCyc, so a group may be only a fragment of its pathway.

1. Alkaline Phosphomonoesterase, EC 3.1.3.1, 3.1.3.2
   H2O + Orthophosphoric-Monoesters <=> Phosphate + H+ + Alcohols  (cytosol)

2. Alkaline Phosphomonoesterase, EC 3.1.3.1, 3.1.3.2
   H2O + Orthophosphoric-Monoesters <=> Phosphate + H+ + Alcohols  (cytosol)

3. ACID-PHOSPHATASE-RXN, EC 3.1.3.1, 3.1.3.2
   H2O + Orthophosphoric-Monoesters <=> Phosphate + H+ + Alcohols  (cytosol)

4. ACID-PHOSPHATASE-RXN, EC 3.1.3.1, 3.1.3.2
   H2O + Orthophosphoric-Monoesters <=> Phosphate + H+ + Alcohols  (cytosol)

Subsystem: phosphate acquisition